# Peroxisome - Brucella suis bv. 3
KEGG pathway bsz04146
Organism: Brucella suis bv. 3 (Prokaryotes > Bacteria > Alphaproteobacteria > Brucella)
Projected from a reference pathway through KEGG orthologs, so not all of it need apply to this organism.
Class: Cellular Processes > Transport and catabolism

## Genes
* DK67_1235: AMP-binding enzyme family protein [K01897; EC 6.2.1.3]
* DK67_153: NUDIX domain protein [K03426; EC 3.6.1.22]
* DK67_1094: isocitrate dehydrogenase, NADP-dependent [K00031; EC 1.1.1.42]
* DK67_174: HMGL-like family protein [K01640; EC 4.1.3.4]
* katA (DK67_2361): catalase [K03781; EC 1.11.1.6]
* sodC (DK67_2668): superoxide dismutase Cu-Zn [K04565; EC 1.15.1.1]
* sodB (DK67_1491): superoxide dismutase Mn [K04564; EC 1.15.1.1]
